Galactose metabolism in Paracoccus yeei
Subsystem of 147645.106 (emmamglass/ProbioticsAndWomensHealth), a genome-scale metabolic model of Paracoccus yeei. It holds 10 reactions and 16 genes.
The model file names no subsystems; reactions are grouped by the subsystem or pathway that their identifiers have in BiGG, VMH, KEGG or MetaCyc, so a group may be only a fragment of its pathway.
The model names genes by KEGG entries, such as pmut:DPM13_08365. These are probably homologs, not this organism's own genes.

- 2-Dehydro-3-deoxy-D-galactonate + ATP <=> 2-Dehydro-3-deoxy-D-galactonate 6-phosphate + ADP + H+ in the cytosol. ATP:2-dehydro-3-deoxy-galactonokinase (EC 2.7.1.178, 2.7.1.58), encoded by pmut:DPM13_08365.
- 2-Dehydro-3-deoxy-D-galactonate 6-phosphate <=> Pyruvate + Glyceraldehyde3-phosphate in the cytosol. 2-Dehydro-3-Deoxy-D-Galactonate-6-Phosphate D-Glyceraldehyde-3-Phosphate-Lyase (Pyruvate-Forming) (EC 4.1.2.21, 4.1.2.55), encoded by pye:A6J80_10155 or hsl:OE_1665R.
- D-Tagatose 1,6-biphosphate <=> Glycerone-phosphate + Glyceraldehyde3-phosphate in the cytosol. D-Tagatose 1,6-Bisphosphate D-Glyceraldehyde-3-Phosphate-Lyase (Glycerone-Phosphate-Forming) (EC 4.1.2.40), encoded by rle:pRL120249.
- UDP-glucose <=> UDP-galactose in the cytosol. 4-epimerase (EC 5.1.3.2), encoded by pmut:DPM13_10535 or dwd:DSCW_66420 or pye:A6J80_09560 or thep:DYI95_003570 or sacd:HS1genome_1653.
- UDP-galactose <=> UDP-D-galacto-1,4-furanose in the cytosol. UDP-D-galactopyranose furanomutase (EC 5.4.99.9), encoded by vpe:Varpa_3042 or pye:A6J80_09225 or sod:Sant_1936.
- Sucrose + H2O <=> D-Fructose + ALPHA-D-GLUCOSE in the cytosol. Sucrose Alpha-Glucohydrolase (EC 3.2.1.10, 3.2.1.20, 3.2.1.26), encoded by pye:A6J80_13460.
- beta-Lactose + H2O <=> beta D-Galactose + ALPHA-D-GLUCOSE in the cytosol. Lactose galactohydrolase (EC 3.2.1.108), encoded by vbh:CMV30_05015.
- alpha-D-Galactose + NADP <=> D-Galactono-1,4-lactone + NADPH + H+ in the cytosol. D-Galactose:NADP+ 1-oxidoreductase (EC 1.1.1.120), encoded by pye:A6J80_10165.
- NAD + alpha-D-Galactose <=> NADH + H+ + D-Galactono-1,4-lactone in the cytosol. D-Galactose:NAD+ 1-oxidoreductase (EC 1.1.1.48), encoded by pye:A6J80_10165.
- D-Tagatose + ATP <=> D-Tagatose 6-phosphate + ADP + H+ in the cytosol. ATP:D-tagatose 6-phosphotransferase (EC 2.7.1.101), encoded by pye:A6J80_19345.